R_bromii_L263 (cumbof/muODE): PWY-8427
Organism: an organism or community that the file does not name
44 reactions and 2 genes.

1. (3R)-3-Hydroxybutanoyl-[acyl-carrier-protein] hydro-lyase (rxn05329_c0), EC 4.2.1.59
   (R)-3-Hydroxybutanoyl-[acyl-carrier protein] => H2O + But-2-enoyl-[acyl-carrier protein]  (cytosol)

2. 3-hydroxyacyl-[acyl-carrier-protein] dehydratase (n-C4:0) (rxn07981_c0), EC 4.2.1.59
   (R)-3-Hydroxyacyl-[acyl-carrier protein] <=> H2O + But-2-enoyl-[acyl-carrier protein]  (cytosol)

3. (3R)-3-Hydroxybutanoyl-[acyl-carrier-protein] hydro-lyase (rxn05330_c0), EC 2.3.1.85, 2.3.1.86
   D-3-Hydroxyhexanoyl-[acp] <=> H2O + (2E)-Hexenoyl-[acp]  (cytosol)
   Genes: NZ_DS480320_1_31 or NZ_DS480325_1_175

4. (3R)-3-Hydroxypalmitoyl-[acyl-carrier-protein] hydro-lyase (rxn05332_c0), EC 2.3.1.85, 2.3.1.86
   R-3-hydroxypalmitoyl-acyl-carrierprotein- <=> H2O + (2E)-Hexadecenoyl-[acp]  (cytosol)
   Genes: NZ_DS480320_1_31 or NZ_DS480325_1_175

5. (3R)-3-Hydroxybutanoyl-[acyl-carrier-protein] hydro-lyase (rxn05334_c0), EC 2.3.1.85, 2.3.1.86
   (R)-3-Hydroxyoctanoyl-[acyl-carrier protein] => H2O + (2E)-Octenoyl-[acp]  (cytosol)
   Genes: NZ_DS480320_1_31 or NZ_DS480325_1_175

6. (3R)-3-Hydroxypalmitoyl-[acyl-carrier-protein] hydro-lyase (rxn05335_c0), EC 2.3.1.85, 2.3.1.86
   HMA <=> H2O + (2E)-Tetradecenoyl-[acp]  (cytosol)
   Genes: NZ_DS480320_1_31 or NZ_DS480325_1_175

7. (3R)-3-Hydroxypalmitoyl-[acyl-carrier-protein]:NADP+ oxidoreductase (rxn05336_c0), EC 1.1.1.100
   NADP + R-3-hydroxypalmitoyl-acyl-carrierprotein- <=> H+ + NADPH + 3-oxohexadecanoyl-acp  (cytosol)
   Genes: NZ_DS480320_1_31 or NZ_DS480325_1_175

8. (3R)-3-Hydroxyhexanoyl-[acyl-carrier-protein]:NADP+ oxidoreductase (rxn05337_c0), EC 1.1.1.100
   NADP + D-3-Hydroxyhexanoyl-[acp] <=> H+ + NADPH + 3-Oxohexanoyl-[acp]  (cytosol)
   Genes: NZ_DS480320_1_31 or NZ_DS480325_1_175

9. (3R)-3-Hydroxydecanoyl-[acyl-carrier-protein]:NADP+ oxidoreductase (rxn05338_c0), EC 1.1.1.100
   H+ + NADPH + 3-oxodecanoyl-acp => NADP + (R)-3-Hydroxydecanoyl-[acyl-carrier protein]  (cytosol)
   Genes: NZ_DS480320_1_31 or NZ_DS480325_1_175

10. (3R)-3-Hydroxybutanoyl-[acyl-carrier-protein] hydro-lyase (rxn05333_c0), EC 2.3.1.85, 2.3.1.86
   (R)-3-Hydroxydecanoyl-[acyl-carrier protein] <=> H2O + (2E)-Decenoyl-[acp]  (cytosol)
   Genes: NZ_DS480320_1_31 or NZ_DS480325_1_175

11. (3R)-3-Hydroxybutanoyl-[acyl-carrier protein]:NADP+ oxidoreductase (rxn05339_c0), EC 1.1.1.100
   NADP + (R)-3-Hydroxybutanoyl-[acyl-carrier protein] <=> H+ + NADPH + Acetoacetyl-ACP  (cytosol)
   Genes: NZ_DS480320_1_31 or NZ_DS480325_1_175

12. (3R)-3-Hydroxydodecanoyl-[acyl-carrier-protein]:NADP+ oxidoreductase (rxn05340_c0), EC 1.1.1.100
   NADP + D-3-Hydroxydodecanoyl-[acp] <=> H+ + NADPH + 3-oxododecanoyl-acp  (cytosol)
   Genes: NZ_DS480320_1_31 or NZ_DS480325_1_175

13. (3R)-3-Hydroxyoctanoyl-[acyl-carrier-protein]:NADP+ oxidoreductase (rxn05341_c0), EC 1.1.1.100
   NADP + (R)-3-Hydroxyoctanoyl-[acyl-carrier protein] <=> H+ + NADPH + 3-oxooctanoyl-acp  (cytosol)
   Genes: NZ_DS480320_1_31 or NZ_DS480325_1_175

14. (3R)-3-Hydroxytetradecanoyl-[acyl-carrier-protein]:NADP+ oxidoreductase (rxn05342_c0), EC 1.1.1.100
   NADP + HMA <=> H+ + NADPH + 3-oxotetradecanoyl-acp  (cytosol)
   Genes: NZ_DS480320_1_31 or NZ_DS480325_1_175

15. 4-methyl-3-oxo-hexanoyl-ACP:NADP+ oxidoreductase (rxn05360_c0), EC 1.1.1.100
   H+ + NADPH + 4-methyl-3-oxo-hexanoyl-ACP <=> NADP + 4-methyl-3-hydroxy-hexanoyl-ACP  (cytosol)
   Genes: NZ_DS480325_1_175

16. 6-methyl-3-oxo-octanoyl-ACP:NADP+ oxidoreductase (rxn05364_c0), EC 1.1.1.100
   H+ + NADPH + 6-methyl-3-oxo-octanoyl-ACP <=> NADP + 6-methyl-3-hydroxy-octanoyl-ACP  (cytosol)
   Genes: NZ_DS480325_1_175

17. 8-methyl-3-oxo-decanoyl-ACP:NADP+ oxidoreductase (rxn05368_c0), EC 1.1.1.100
   H+ + NADPH + 8-methyl-3-oxo-decanoyl-ACP <=> NADP + 8-methyl-3-hydroxy-decanoyl-ACP  (cytosol)
   Genes: NZ_DS480325_1_175

18. 10-methyl-3-oxo-dodecanoyl-ACP:NADP+ oxidoreductase (rxn05372_c0), EC 1.1.1.100
   H+ + NADPH + 10-methyl-3-oxo-dodecanoyl-ACP <=> NADP + 10-methyl-3-hydroxy-dodecanoyl-ACP  (cytosol)
   Genes: NZ_DS480325_1_175

19. 12-methyl-3-oxo-tetra-decanoyl-ACP:NADP+ oxidoreductase (rxn05376_c0), EC 1.1.1.100
   H+ + NADPH + 12-methyl-3-oxo-tetra-decanoyl-ACP <=> NADP + 12-methyl-3-hydroxy-tetra-decanoyl-ACP  (cytosol)
   Genes: NZ_DS480325_1_175

20. 14-methyl-3-oxo-hexa-decanoyl-ACP:NADP+ oxidoreductase (rxn05380_c0), EC 1.1.1.100
   H+ + NADPH + 14-methyl-3-oxo-hexa-decanoyl-ACP <=> NADP + 14-methyl-3-hydroxy-hexa-decanoyl-ACP  (cytosol)
   Genes: NZ_DS480325_1_175

21. 5-methyl-3-oxo-hexanoyl-ACP:NADP+ oxidoreductase (rxn05385_c0), EC 1.1.1.100
   H+ + NADPH + 5-methyl-3-oxo-hexanoyl-ACP <=> NADP + 5-methyl-3-hydroxy-hexanoyl-ACP  (cytosol)
   Genes: NZ_DS480325_1_175

22. 7-methyl-3-oxo-octanoyl-ACP:NADP+ oxidoreductase (rxn05389_c0), EC 1.1.1.100
   H+ + NADPH + 7-methyl-3-oxo-octanoyl-ACP <=> NADP + 7-methyl-3-hydroxy-octanoyl-ACP  (cytosol)
   Genes: NZ_DS480325_1_175

23. 9-methyl-3-oxo-decanoyl-ACP:NADP+ oxidoreductase (rxn05393_c0), EC 1.1.1.100
   H+ + NADPH + 9-methyl-3-oxo-decanoyl-ACP <=> NADP + 9-methyl-3-hydroxy-decanoyl-ACP  (cytosol)
   Genes: NZ_DS480325_1_175

24. 11-methyl-3-oxo-dodecanoyl-ACP:NADP+ oxidoreductase (rxn05397_c0), EC 1.1.1.100
   H+ + NADPH + 11-methyl-3-oxo-dodecanoyl-ACP <=> NADP + 11-methyl-3-hydroxy-dodecanoyl-ACP  (cytosol)
   Genes: NZ_DS480325_1_175

25. 13-methyl-3-oxo-tetra-decanoyl-ACP:NADP+ oxidoreductase (rxn05401_c0), EC 1.1.1.100
   H+ + NADPH + 13-methyl-3-oxo-tetra-decanoyl-ACP <=> NADP + 13-methyl-3-hydroxy-tetra-decanoyl-ACP  (cytosol)
   Genes: NZ_DS480325_1_175

26. 15-methyl-3-oxo-hexa-decanoyl-ACP:NADP+ oxidoreductase (rxn05405_c0), EC 1.1.1.100
   H+ + NADPH + 15-methyl-3-oxo-hexa-decanoyl-ACP <=> NADP + 15-methyl-3-hydroxy-hexa-decanoyl-ACP  (cytosol)
   Genes: NZ_DS480325_1_175

27. 4-methyl-3-oxo-pentanoyl-ACP:NADP+ oxidoreductase (rxn05410_c0), EC 1.1.1.100
   H+ + NADPH + 4-methyl-3-oxo-pentanoyl-ACP <=> NADP + 4-methyl-3-hydroxy-pentanoyl-ACP  (cytosol)
   Genes: NZ_DS480325_1_175

28. 6-methyl-3-oxo-heptanoyl-ACP:NADP+ oxidoreductase (rxn05414_c0), EC 1.1.1.100
   H+ + NADPH + 6-methyl-3-oxo-heptanoyl-ACP <=> NADP + 6-methyl-3-hydroxy-heptanoyl-ACP  (cytosol)
   Genes: NZ_DS480325_1_175

29. 8-methyl-3-oxo-nonanoyl-ACP:NADP+ oxidoreductase (rxn05418_c0), EC 1.1.1.100
   H+ + NADPH + 8-methyl-3-oxo-nonanoyl-ACP <=> NADP + 8-methyl-3-hydroxy-nonanoyl-ACP  (cytosol)
   Genes: NZ_DS480325_1_175

30. 10-methyl-3-oxo-undecanoyl-ACP:NADP+ oxidoreductase (rxn05422_c0), EC 1.1.1.100
   H+ + NADPH + 10-methyl-3-oxo-undecanoyl-ACP <=> NADP + 10-methyl-3-hydroxy-undecanoyl-ACP  (cytosol)
   Genes: NZ_DS480325_1_175

31. 12-methyl-3-oxo-tridecanoyl-ACP:NADP+ oxidoreductase (rxn05426_c0), EC 1.1.1.100
   H+ + NADPH + 12-methyl-3-oxo-tridecanoyl-ACP <=> NADP + 12-methyl-3-hydroxy-tridecanoyl-ACP  (cytosol)
   Genes: NZ_DS480325_1_175

32. 14-methyl-3-oxo-pentadecanoyl-ACP:NADP+ oxidoreductase (rxn05430_c0), EC 1.1.1.100
   H+ + NADPH + 14-methyl-3-oxo-pentadecanoyl-ACP <=> NADP + 14-methyl-3-hydroxy-pentadecanoyl-ACP  (cytosol)
   Genes: NZ_DS480325_1_175

33. 3-Hydroxyoctodecanoyl-ACP:NADP+ oxidoreductase (rxn05461_c0), EC 1.1.1.100
   H+ + NADPH + 3-Oxooctodecanoyl-ACP <=> NADP + 3-Hydroxyoctodecanoyl-ACP  (cytosol)
   Genes: NZ_DS480325_1_175

34. (3R)-3-Hydroxypalmitoyl-[acyl-carrier protein] hydro-lyase (rxn06698_c0), EC 4.2.1.59
   R-3-hydroxypalmitoyl-acyl-carrierprotein- <=> H2O + 2-Hexadecenoyl-[acyl-carrier protein]  (cytosol)

35. 3-oxoacyl-[acyl-carrier-protein] reductase (n-C12:1) (rxn07987_c0), EC 1.1.1.100
   H+ + NADPH + 3-oxo-cis-dodec-5-enoyl-[acyl-carrier protein] <=> NADP + (R)-3-hydroxy-cis-dodec-5-enoyl-[acyl-carrier protein]  (cytosol)
   Genes: NZ_DS480325_1_175

36. 3-hydroxyacyl-[acyl-carrier-protein] dehydratase (n-C12:1) (rxn07976_c0), EC 4.2.1.59
   (R)-3-hydroxy-cis-dodec-5-enoyl-[acyl-carrier protein] => H2O + trans-3-cis-5-dodecenoyl-[acyl-carrier protein]  (cytosol)

37. 3-oxoacyl-[acyl-carrier-protein] reductase (n-C14:1) (rxn07989_c0), EC 1.1.1.100
   H+ + NADPH + 3-oxo-cis-myristol-7-eoyl-[acyl-carrier protein] <=> NADP + (R)-3-hydroxy-cis-myristol-7-eoyl-[acyl-carrier protein]  (cytosol)
   Genes: NZ_DS480325_1_175

38. 3-hydroxyacyl-[acyl-carrier-protein] dehydratase (n-C14:1) (rxn07977_c0), EC 4.2.1.59
   (R)-3-hydroxy-cis-myristol-7-eoyl-[acyl-carrier protein] => H2O + trans-3-cis-7-myristoleoyl-[acyl-carrier protein]  (cytosol)

39. 3-oxoacyl-[acyl-carrier-protein] reductase (n-C16:1) (rxn07991_c0), EC 1.1.1.100
   H+ + NADPH + 3-oxo-cis-palm-9-eoyl-[acyl-carrier protein] <=> NADP + (R)-3-hydroxy-cis-palm-9-eoyl-[acyl-carrier protein]  (cytosol)
   Genes: NZ_DS480325_1_175

40. 3-hydroxyacyl-[acyl-carrier-protein] dehydratase (n-C16:1) (rxn07978_c0), EC 4.2.1.59
   (R)-3-hydroxy-cis-palm-9-eoyl-[acyl-carrier protein] => H2O + trans-3-cis-9-palmitoleoyl-[acyl-carrier protein]  (cytosol)

41. 3-oxoacyl-[acyl-carrier-protein] reductase (n-C18:0) (rxn07992_c0), EC 1.1.1.100
   H+ + NADPH + 3-Oxooctadecanoyl-[acyl-carrier protein] <=> NADP + R-3-Hydroxyoctadecanoyl-acyl-carrierprotein-  (cytosol)
   Genes: NZ_DS480325_1_175

42. 3-hydroxyacyl-[acyl-carrier-protein] dehydratase (n-C18:0) (rxn07979_c0), EC 4.2.1.59
   R-3-Hydroxyoctadecanoyl-acyl-carrierprotein- => H2O + trans-octadec-2-enoyl-[acyl-carrier protein]  (cytosol)

43. 3-oxoacyl-[acyl-carrier-protein] reductase (n-C18:1) (rxn07993_c0), EC 1.1.1.100
   H+ + NADPH + 3-oxo-cis-vacc-11-enoyl-[acyl-carrier protein] <=> NADP + (R)-3-hydroxy-cis-vacc-11-enoyl-[acyl-carrier protein]  (cytosol)
   Genes: NZ_DS480325_1_175

44. 3-hydroxyacyl-[acyl-carrier-protein] dehydratase (n-C18:1) (rxn07980_c0), EC 4.2.1.59
   (R)-3-hydroxy-cis-vacc-11-enoyl-[acyl-carrier protein] => H2O + trans-3-cis-11-vacceoyl-[acyl-carrier protein]  (cytosol)